Phycisphaera-mikurensis (paromita98/RECONSTRUCTION-OF-GENOME-SCALE-METABOLIC-MODEL): acyl-[acyl-carrier protein] thioesterase pathway
Organism: Phycisphaera mikurensis
6 reactions and 1 gene.

reaction | equation | compartment | EC | gene rule | PMID
rxn06556_c0: Dodecanoyl-[acyl-carrier-protein] hydrolase | H2O + Dodecanoyl-ACP -> H+ + ACP + ddca | cytosol | 3.1.2.21 | NC_017081_1_39922_42234 | -
rxn08433_c0: fatty-acyl-ACP hydrolase | H2O + Decanoyl-ACP -> H+ + ACP + Decanoate | cytosol | 3.1.2.14 | - | -
rxn08434_c0: fatty-acyl-ACP hydrolase | H2O + Myristoyl-ACP -> H+ + ACP + Myristic acid | cytosol | 3.1.2.14 | - | -
rxn08438_c0: fatty-acyl-ACP hydrolase | H2O + Octanoyl-ACP -> H+ + ACP + octanoate | cytosol | 3.1.2.14 | - | -
rxn09456_c0: fatty-acyl-ACP hydrolase | H2O + Octadecanoyl-ACP -> H+ + ACP + ocdca | cytosol | 3.1.2.14 | - | -
rxn34724_c0: RXN-9548 | H2O + Stearoyl-[acyl-carrier protein] -> H+ + ACP + ocdca | cytosol | 3.1.2.14 | - | -